One subsystem of AGORA2 Escherichia coli 174750, a genome-scale metabolic model of Escherichia coli 174750, version 2.01: 133 reactions and 15 genes.

1. 2-methylpropionyl-ACPmalonyl-[acyl-carrier-protein] C-acyltransferase (decarboxylating), EC 2.3.1.41
   2-methylpropionyl-ACP,isobutyryl-ACP + H+ + Malonyl-[acyl-carrier protein] → 4-methyl-3-oxo-pentanoyl-ACP + acyl carrier protein + CO2  (cytosol)
   Genes: EC174750_RS16780 and EC174750_RS16760

2. 4-methyl-3-oxo-pentanoyl-ACPNADP+ oxidoreductase, EC 1.1.1.100
   4-methyl-3-oxo-pentanoyl-ACP + H+ + NADPH ⇌ 4-methyl-3-hydroxy-pentanoyl-ACP + NADP+  (cytosol)
   Genes: EC174750_RS01105 or EC174750_RS16770

3. 3-methylbutanoyl-ACPmalonyl-[acyl-carrier-protein] C-acyltransferase (decarboxylating), EC 2.3.1.41
   3-methylbutanoyl-ACP,isovaleryl-ACP + H+ + Malonyl-[acyl-carrier protein] → 5-methyl-3-oxo-hexanoyl-ACP + acyl carrier protein + CO2  (cytosol)
   Genes: EC174750_RS16780 and EC174750_RS16760

4. 5-methyl-3-oxo-hexanoyl-ACPNADP+ oxidoreductase, EC 1.1.1.100
   5-methyl-3-oxo-hexanoyl-ACP + H+ + NADPH ⇌ 5-methyl-3-hydroxy-hexanoyl-ACP + NADP+  (cytosol)
   Genes: EC174750_RS01105 or EC174750_RS16770

5. 5-methyl-3-hydroxy-hexanoyl-ACP hydro-lyase, EC 4.2.1.59
   5-methyl-3-hydroxy-hexanoyl-ACP → 5-methyl-trans-hex-2-enoyl-ACP + H2O  (cytosol)

6. 5-methyl-trans-hex-2-enoyl-ACPNAD+ oxidoreductase (A-specific), EC 1.3.1.9
   5-methyl-trans-hex-2-enoyl-ACP + H+ + NADH → 5-methyl-hexanoyl-ACP + NAD+  (cytosol)
   Genes: EC174750_RS15935

7. 5-methyl-hexanoyl-ACPmalonyl-[acyl-carrier-protein] C-acyltransferase (decarboxylating), EC 2.3.1.41
   5-methyl-hexanoyl-ACP + H+ + Malonyl-[acyl-carrier protein] → 7-methyl-3-oxo-octanoyl-ACP + acyl carrier protein + CO2  (cytosol)
   Genes: EC174750_RS16780 and EC174750_RS16760

8. 7-methyl-3-oxo-octanoyl-ACPNADP+ oxidoreductase, EC 1.1.1.100
   7-methyl-3-oxo-octanoyl-ACP + H+ + NADPH ⇌ 7-methyl-3-hydroxy-octanoyl-ACP + NADP+  (cytosol)
   Genes: EC174750_RS16770 or EC174750_RS01105

9. 7-methyl-3-hydroxy-octanoyl-ACP hydro-lyase, EC 4.2.1.59
   7-methyl-3-hydroxy-octanoyl-ACP → 7-methyl-trans-oct-2-enoyl-ACP + H2O  (cytosol)

10. 7-methyl-trans-oct-2-enoyl-ACPNAD+ oxidoreductase (A-specific), EC 1.3.1.9
   7-methyl-trans-oct-2-enoyl-ACP + H+ + NADH → 7-methyl-octanoyl-ACP + NAD+  (cytosol)
   Genes: EC174750_RS15935

11. 7-methyl-octanoyl-ACPmalonyl-[acyl-carrier-protein] C-acyltransferase (decarboxylating), EC 2.3.1.41
   7-methyl-octanoyl-ACP + H+ + Malonyl-[acyl-carrier protein] → 9-methyl-3-oxo-decanoyl-ACP + acyl carrier protein + CO2  (cytosol)
   Genes: EC174750_RS16760 and EC174750_RS16780

12. 9-methyl-3-oxo-decanoyl-ACPNADP+ oxidoreductase, EC 1.1.1.100
   9-methyl-3-oxo-decanoyl-ACP + H+ + NADPH ⇌ 9-methyl-3-hydroxy-decanoyl-ACP + NADP+  (cytosol)
   Genes: EC174750_RS01105 or EC174750_RS16770

13. 9-methyl-3-hydroxy-decanoyl-ACP hydro-lyase, EC 4.2.1.59
   9-methyl-3-hydroxy-decanoyl-ACP → 9-methyl-trans-dec-2-enoyl-ACP + H2O  (cytosol)

14. 9-methyl-trans-dec-2-enoyl-ACPNAD+ oxidoreductase (A-specific), EC 1.3.1.9
   9-methyl-trans-dec-2-enoyl-ACP + H+ + NADH → 9-methyl-decanoyl-ACP + NAD+  (cytosol)
   Genes: EC174750_RS15935

15. 9-methyl-decanoyl-ACPmalonyl-[acyl-carrier-protein] C-acyltransferase (decarboxylating), EC 2.3.1.41
   9-methyl-decanoyl-ACP + H+ + Malonyl-[acyl-carrier protein] → 11-methyl-3-oxo-dodecanoyl-ACP + acyl carrier protein + CO2  (cytosol)
   Genes: EC174750_RS16780 and EC174750_RS16760

16. 11-methyl-3-oxo-dodecanoyl-ACPNADP+ oxidoreductase, EC 1.1.1.100
   11-methyl-3-oxo-dodecanoyl-ACP + H+ + NADPH ⇌ 11-methyl-3-hydroxy-dodecanoyl-ACP + NADP+  (cytosol)
   Genes: EC174750_RS16770 or EC174750_RS01105

17. 11-methyl-3-hydroxy-dodecanoyl-ACP hydro-lyase, EC 4.2.1.59
   11-methyl-3-hydroxy-dodecanoyl-ACP → 11-methyl-trans-dodec-2-enoyl-ACP + H2O  (cytosol)

18. 11-methyl-trans-dodec-2-enoyl-ACPNAD+ oxidoreductase (A-specific), EC 1.3.1.9
   11-methyl-trans-dodec-2-enoyl-ACP + H+ + NADH → 11-methyl-dodecanoyl-ACP + NAD+  (cytosol)
   Genes: EC174750_RS15935

19. 11-methyl-dodecanoyl-ACPmalonyl-[acyl-carrier-protein] C-acyltransferase (decarboxylating), EC 2.3.1.41
   11-methyl-dodecanoyl-ACP + H+ + Malonyl-[acyl-carrier protein] → 13-methyl-3-oxo-tetra-decanoyl-ACP + acyl carrier protein + CO2  (cytosol)
   Genes: EC174750_RS16780 and EC174750_RS16760

20. 13-methyl-3-oxo-tetra-decanoyl-ACPNADP+ oxidoreductase, EC 1.1.1.100
   13-methyl-3-oxo-tetra-decanoyl-ACP + H+ + NADPH ⇌ 13-methyl-3-hydroxy-tetra-decanoyl-ACP + NADP+  (cytosol)
   Genes: EC174750_RS16770 or EC174750_RS01105

21. 13-methyl-3-hydroxy-tetra-decanoyl-ACP hydro-lyase, EC 4.2.1.59
   13-methyl-3-hydroxy-tetra-decanoyl-ACP → 13-methyl-trans-tetra-dec-2-enoyl-ACP + H2O  (cytosol)

22. 13-methyl-trans-tetra-dec-2-enoyl-ACPNAD+ oxidoreductase (A-specific), EC 1.3.1.9
   13-methyl-trans-tetra-dec-2-enoyl-ACP + H+ + NADH → 13-methyl-tetra-decanoyl-ACP + NAD+  (cytosol)
   Genes: EC174750_RS15935

23. 13-methyl-tetra-decanoyl-ACPmalonyl-[acyl-carrier-protein] C-acyltransferase (decarboxylating), EC 2.3.1.41
   13-methyl-tetra-decanoyl-ACP + H+ + Malonyl-[acyl-carrier protein] → 15-methyl-3-oxo-hexa-decanoyl-ACP + acyl carrier protein + CO2  (cytosol)
   Genes: EC174750_RS16780 and EC174750_RS16760

24. 15-methyl-3-oxo-hexa-decanoyl-ACPNADP+ oxidoreductase, EC 1.1.1.100
   15-methyl-3-oxo-hexa-decanoyl-ACP + H+ + NADPH ⇌ 15-methyl-3-hydroxy-hexa-decanoyl-ACP + NADP+  (cytosol)
   Genes: EC174750_RS16770 or EC174750_RS01105

25. 15-methyl-3-hydroxy-hexa-decanoyl-ACP hydro-lyase, EC 4.2.1.59
   15-methyl-3-hydroxy-hexa-decanoyl-ACP → 15-methyl-trans-hexa-dec-2-enoyl-ACP + H2O  (cytosol)

26. 15-methyl-trans-hexa-dec-2-enoyl-ACPNAD+ oxidoreductase (A-specific), EC 1.3.1.9
   15-methyl-trans-hexa-dec-2-enoyl-ACP + H+ + NADH → 15-methyl-hexa-decanoyl-ACP + NAD+  (cytosol)
   Genes: EC174750_RS15935

27. 4-methyl-3-oxo-hexanoyl-ACPmalonyl-[acyl-carrier-protein] C-acyltransferase (decarboxylating), EC 2.3.1.41
   2-methylbutanoyl-ACP,2-methylbutyryl-ACP + H+ + Malonyl-[acyl-carrier protein] → 4-methyl-3-oxo-hexanoyl-ACP + acyl carrier protein + CO2  (cytosol)
   Genes: EC174750_RS16780 and EC174750_RS16760

28. 4-methyl-3-oxo-hexanoyl-ACPNADP+ oxidoreductase, EC 1.1.1.100
   4-methyl-3-oxo-hexanoyl-ACP + H+ + NADPH ⇌ 4-methyl-3-hydroxy-hexanoyl-ACP + NADP+  (cytosol)
   Genes: EC174750_RS01105 or EC174750_RS16770

29. 4-methyl-3-hydroxy-hexanoyl-ACP hydro-lyase, EC 4.2.1.59
   4-methyl-3-hydroxy-hexanoyl-ACP → 4-methyl-trans-hex-2-enoyl-ACP + H2O  (cytosol)

30. 4-methyl-trans-hex-2-enoyl-ACPNAD+ oxidoreductase (A-specific), EC 1.3.1.9
   4-methyl-trans-hex-2-enoyl-ACP + H+ + NADH → 4-methyl-hexanoyl-ACP + NAD+  (cytosol)
   Genes: EC174750_RS15935

31. 4-methyl-hexanoyl-ACPmalonyl-[acyl-carrier-protein] C-acyltransferase (decarboxylating), EC 2.3.1.41
   4-methyl-hexanoyl-ACP + H+ + Malonyl-[acyl-carrier protein] → 6-methyl-3-oxo-octanoyl-ACP + acyl carrier protein + CO2  (cytosol)
   Genes: EC174750_RS16760 and EC174750_RS16780

32. 6-methyl-3-oxo-octanoyl-ACPNADP+ oxidoreductase, EC 1.1.1.100
   6-methyl-3-oxo-octanoyl-ACP + H+ + NADPH ⇌ 6-methyl-3-hydroxy-octanoyl-ACP + NADP+  (cytosol)
   Genes: EC174750_RS01105 or EC174750_RS16770

33. 6-methyl-3-hydroxy-octanoyl-ACP hydro-lyase, EC 4.2.1.59
   6-methyl-3-hydroxy-octanoyl-ACP → 6-methyl-trans-oct-2-enoyl-ACP + H2O  (cytosol)

34. 6-methyl-trans-oct-2-enoyl-ACPNAD+ oxidoreductase (A-specific), EC 1.3.1.9
   6-methyl-trans-oct-2-enoyl-ACP + H+ + NADH → 6-methyl-octanoyl-ACP + NAD+  (cytosol)
   Genes: EC174750_RS15935

35. 6-methyl-octanoyl-ACPmalonyl-[acyl-carrier-protein] C-acyltransferase (decarboxylating), EC 2.3.1.41
   6-methyl-octanoyl-ACP + H+ + Malonyl-[acyl-carrier protein] → 8-methyl-3-oxo-decanoyl-ACP + acyl carrier protein + CO2  (cytosol)
   Genes: EC174750_RS16760 and EC174750_RS16780

36. 8-methyl-3-oxo-decanoyl-ACPNADP+ oxidoreductase, EC 1.1.1.100
   8-methyl-3-oxo-decanoyl-ACP + H+ + NADPH ⇌ 8-methyl-3-hydroxy-decanoyl-ACP + NADP+  (cytosol)
   Genes: EC174750_RS01105 or EC174750_RS16770

37. 8-methyl-3-hydroxy-decanoyl-ACP hydro-lyase, EC 4.2.1.59
   8-methyl-3-hydroxy-decanoyl-ACP → 8-methyl-trans-dec-2-enoyl-ACP + H2O  (cytosol)

38. 8-methyl-trans-dec-2-enoyl-ACPNAD+ oxidoreductase (A-specific), EC 1.3.1.9
   8-methyl-trans-dec-2-enoyl-ACP + H+ + NADH → 8-methyl-decanoyl-ACP + NAD+  (cytosol)
   Genes: EC174750_RS15935

39. 8-methyl-decanoyl-ACPmalonyl-[acyl-carrier-protein] C-acyltransferase (decarboxylating), EC 2.3.1.41
   8-methyl-decanoyl-ACP + H+ + Malonyl-[acyl-carrier protein] → 10-methyl-3-oxo-dodecanoyl-ACP + acyl carrier protein + CO2  (cytosol)
   Genes: EC174750_RS16780 and EC174750_RS16760

40. 10-methyl-3-oxo-dodecanoyl-ACPNADP+ oxidoreductase, EC 1.1.1.100
   10-methyl-3-oxo-dodecanoyl-ACP + H+ + NADPH ⇌ 10-methyl-3-hydroxy-dodecanoyl-ACP + NADP+  (cytosol)
   Genes: EC174750_RS01105 or EC174750_RS16770

41. 10-methyl-3-hydroxy-dodecanoyl-ACP hydro-lyase, EC 4.2.1.59
   10-methyl-3-hydroxy-dodecanoyl-ACP → 10-methyl-trans-dodec-2-enoyl-ACP + H2O  (cytosol)

42. 10-methyl-trans-dodec-2-enoyl-ACPNAD+ oxidoreductase (A-specific), EC 1.3.1.9
   10-methyl-trans-dodec-2-enoyl-ACP + H+ + NADH → 10-methyl-dodecanoyl-ACP + NAD+  (cytosol)
   Genes: EC174750_RS15935

43. 10-methyl-dodecanoyl-ACPmalonyl-[acyl-carrier-protein] C-acyltransferase (decarboxylating), EC 2.3.1.41
   10-methyl-dodecanoyl-ACP + H+ + Malonyl-[acyl-carrier protein] → 12-methyl-3-oxo-tetra-decanoyl-ACP + acyl carrier protein + CO2  (cytosol)
   Genes: EC174750_RS16780 and EC174750_RS16760

44. 12-methyl-3-oxo-tetra-decanoyl-ACPNADP+ oxidoreductase, EC 1.1.1.100
   12-methyl-3-oxo-tetra-decanoyl-ACP + H+ + NADPH ⇌ 12-methyl-3-hydroxy-tetra-decanoyl-ACP + NADP+  (cytosol)
   Genes: EC174750_RS16770 or EC174750_RS01105

45. 12-methyl-3-hydroxy-tetra-decanoyl-ACP hydro-lyase, EC 4.2.1.59
   12-methyl-3-hydroxy-tetra-decanoyl-ACP → 12-methyl-trans-tetra-dec-2-enoyl-ACP + H2O  (cytosol)

46. 12-methyl-trans-tetra-dec-2-enoyl-ACPNAD+ oxidoreductase (A-specific), EC 1.3.1.9
   12-methyl-trans-tetra-dec-2-enoyl-ACP + H+ + NADH → 12-methyl-tetra-decanoyl-ACP + NAD+  (cytosol)
   Genes: EC174750_RS15935

47. 12-methyl-tetra-decanoyl-ACPmalonyl-[acyl-carrier-protein] C-acyltransferase (decarboxylating), EC 2.3.1.41
   12-methyl-tetra-decanoyl-ACP + H+ + Malonyl-[acyl-carrier protein] → 14-methyl-3-oxo-hexa-decanoyl-ACP + acyl carrier protein + CO2  (cytosol)
   Genes: EC174750_RS16780 and EC174750_RS16760

48. 14-methyl-3-oxo-hexa-decanoyl-ACPNADP+ oxidoreductase, EC 1.1.1.100
   14-methyl-3-oxo-hexa-decanoyl-ACP + H+ + NADPH ⇌ 14-methyl-3-hydroxy-hexa-decanoyl-ACP + NADP+  (cytosol)
   Genes: EC174750_RS16770 or EC174750_RS01105

49. 14-methyl-3-hydroxy-hexa-decanoyl-ACP hydro-lyase, EC 4.2.1.59
   14-methyl-3-hydroxy-hexa-decanoyl-ACP → 14-methyl-trans-hexa-dec-2-enoyl-ACP + H2O  (cytosol)

50. 14-methyl-trans-hexa-dec-2-enoyl-ACPNAD+ oxidoreductase (A-specific), EC 1.3.1.9
   14-methyl-trans-hexa-dec-2-enoyl-ACP + H+ + NADH → 14-methyl-hexa-decanoyl-ACP + NAD+  (cytosol)
   Genes: EC174750_RS15935

51. 10-methyl-trans-undec-2-enoyl-ACPNAD+ oxidoreductase (A-specific), EC 1.3.1.9
   10-methyl-trans-undec-2-enoyl-ACP + H+ + NADH → 10-methyl-undecanoyl-ACP + NAD+  (cytosol)
   Genes: EC174750_RS15935

52. 10-methyl-undecanoyl-ACPmalonyl-[acyl-carrier-protein] C-acyltransferase (decarboxylating), EC 2.3.1.41
   10-methyl-undecanoyl-ACP + H+ + Malonyl-[acyl-carrier protein] → 12-methyl-3-oxo-tridecanoyl-ACP + acyl carrier protein + CO2  (cytosol)
   Genes: EC174750_RS16760 and EC174750_RS16780

53. 12-methyl-3-oxo-tridecanoyl-ACPNADP+ oxidoreductase, EC 1.1.1.100
   12-methyl-3-oxo-tridecanoyl-ACP + H+ + NADPH ⇌ 12-methyl-3-hydroxy-tridecanoyl-ACP + NADP+  (cytosol)
   Genes: EC174750_RS01105 or EC174750_RS16770

54. 12-methyl-trans-tridec-2-enoyl-ACPNAD+ oxidoreductase (A-specific), EC 1.3.1.9
   12-methyl-trans-tridec-2-enoyl-ACP + H+ + NADH → 12-methyl-tridecanoyl-ACP + NAD+  (cytosol)
   Genes: EC174750_RS15935

55. 12-methyl-tridecanoyl-ACPmalonyl-[acyl-carrier-protein] C-acyltransferase (decarboxylating), EC 2.3.1.41
   12-methyl-tridecanoyl-ACP + H+ + Malonyl-[acyl-carrier protein] → 14-methyl-3-oxo-pentadecanoyl-ACP + acyl carrier protein + CO2  (cytosol)
   Genes: EC174750_RS16760 and EC174750_RS16780

56. 14-methyl-3-oxo-pentadecanoyl-ACPNADP+ oxidoreductase, EC 1.1.1.100
   14-methyl-3-oxo-pentadecanoyl-ACP + H+ + NADPH ⇌ 14-methyl-3-hydroxy-pentadecanoyl-ACP + NADP+  (cytosol)
   Genes: EC174750_RS01105 or EC174750_RS16770

57. 14-methyl-trans-pentadec-2-enoyl-ACPNAD+ oxidoreductase (A-specific), EC 1.3.1.9
   14-methyl-trans-pentadec-2-enoyl-ACP + H+ + NADH → 14-methyl-pentadecanoyl-ACP + NAD+  (cytosol)
   Genes: EC174750_RS15935

58. 4-methyl-trans-pent-2-enoyl-ACPNAD+ oxidoreductase (A-specific), EC 1.3.1.9
   4-methyl-trans-pent-2-enoyl-ACP + H+ + NADH → 4-methyl-pentanoyl-ACP + NAD+  (cytosol)
   Genes: EC174750_RS15935

59. 4-methyl-pentanoyl-ACPmalonyl-[acyl-carrier-protein] C-acyltransferase (decarboxylating), EC 2.3.1.41
   4-methyl-pentanoyl-ACP + H+ + Malonyl-[acyl-carrier protein] → 6-methyl-3-oxo-heptanoyl-ACP + acyl carrier protein + CO2  (cytosol)
   Genes: EC174750_RS16780 and EC174750_RS16760

60. 6-methyl-3-oxo-heptanoyl-ACPNADP+ oxidoreductase, EC 1.1.1.100
   6-methyl-3-oxo-heptanoyl-ACP + H+ + NADPH ⇌ 6-methyl-3-hydroxy-heptanoyl-ACP + NADP+  (cytosol)
   Genes: EC174750_RS16770 or EC174750_RS01105

61. 6-methyl-trans-hept-2-enoyl-ACPNAD+ oxidoreductase (A-specific), EC 1.3.1.9
   6-methyl-trans-hept-2-enoyl-ACP + H+ + NADH → 6-methyl-heptanoyl-ACP + NAD+  (cytosol)
   Genes: EC174750_RS15935

62. 6-methyl-heptanoyl-ACPmalonyl-[acyl-carrier-protein] C-acyltransferase (decarboxylating), EC 2.3.1.41
   6-methyl-heptanoyl-ACP + H+ + Malonyl-[acyl-carrier protein] → 8-methyl-3-oxo-nonanoyl-ACP + acyl carrier protein + CO2  (cytosol)
   Genes: EC174750_RS16760 and EC174750_RS16780

63. 8-methyl-3-oxo-nonanoyl-ACPNADP+ oxidoreductase, EC 1.1.1.100
   8-methyl-3-oxo-nonanoyl-ACP + H+ + NADPH ⇌ 8-methyl-3-hydroxy-nonanoyl-ACP + NADP+  (cytosol)
   Genes: EC174750_RS01105 or EC174750_RS16770

64. 8-methyl-trans-non-2-enoyl-ACPNAD+ oxidoreductase (A-specific), EC 1.3.1.9
   8-methyl-trans-non-2-enoyl-ACP + H+ + NADH → 8-methyl-nonanoyl-ACP + NAD+  (cytosol)
   Genes: EC174750_RS15935

65. 8-methyl-nonanoyl-ACPmalonyl-[acyl-carrier-protein] C-acyltransferase (decarboxylating), EC 2.3.1.41
   8-methyl-nonanoyl-ACP + H+ + Malonyl-[acyl-carrier protein] → 10-methyl-3-oxo-undecanoyl-ACP + acyl carrier protein + CO2  (cytosol)
   Genes: EC174750_RS16780 and EC174750_RS16760

66. 10-methyl-3-oxo-undecanoyl-ACPNADP+ oxidoreductase, EC 1.1.1.100
   10-methyl-3-oxo-undecanoyl-ACP + H+ + NADPH ⇌ 10-methyl-3-hydroxy-undecanoyl-ACP + NADP+  (cytosol)
   Genes: EC174750_RS01105 or EC174750_RS16770

67. 3-hydroxyacyl-CoA dehydratase (3-hydroxyisobutyryl-CoA), EC 4.2.1.17
   2-Methylprop-2-enoyl-CoA + H2O → (S)-3-Hydroxyisobutyryl-CoA  (cytosol)
   Genes: EC174750_RS02150 or EC174750_RS10820

68. 3-hydroxyacyl-CoA ((R)-3-hydroxybutanoyl-CoA), EC 4.2.1.55
   (R)-3-hydroxybutanoyl-CoA(4-) ⇌ crotonoyl-CoA(4-) + H2O  (cytosol)
   Genes: EC174750_RS01115

69. 3-hydroxyacyl-CoA dehydratase (3-hydroxybutanoyl-CoA), EC 4.2.1.17
   (S)-3-hydroxybutanoyl-CoA(4-) ⇌ crotonoyl-CoA(4-) + H2O  (cytosol)
   Genes: EC174750_RS02150 or EC174750_RS10820

70. 2-Methylprop-2-enoyl-CoA (2-Methylbut-2-enoyl-CoA), EC 4.2.1.17
   2-methylcrotonoyl-CoA(4-) + H2O ⇌ (2S,3S)-3-hydroxy-2-methylbutanoyl-CoA(4-)  (cytosol)
   Genes: EC174750_RS02150 or EC174750_RS10820

71. 3-hydroxyacyl-CoA dehydrogenase (2-Methylacetoacetyl-CoA), EC 1.1.1.35
   (2S,3S)-3-hydroxy-2-methylbutanoyl-CoA(4-) + NAD+ ⇌ 2-methylacetoacetyl-CoA(4-) + H+ + NADH  (cytosol)
   Genes: (unknown gene and (EC174750_RS02150 or EC174750_RS10820)) or (EC174750_RS10820 or EC174750_RS02150)

72. Fatty-Acid- Coenzyme A Ligase (Tetradecanoate), EC 6.2.1.3
   ATP + CoA + tetradecanoate (n-C14:0) → AMP + Diphosphate + Tetradecanoyl-CoA (n-C14:0CoA)  (cytosol)
   Genes: WP_001295492.1 or EC174750_RS13625

73. C160 Fatty Acid Activation, EC 6.2.1.3
   ATP + CoA + Hexadecanoate (n-C16:0) → AMP + Palmitoyl-CoA (n-C16:0CoA) + Diphosphate  (cytosol)
   Genes: EC174750_RS13625 or WP_001295492.1

74. Fatty-Acid- Coenzyme A Ligase (Hexadecenoate)
   ATP + CoA + Hexadecenoate (n-C16:1) ⇌ AMP + Hexadecenoyl-CoA (n-C16:1CoA) + Diphosphate  (cytosol)
   Genes: EC174750_RS13625 or WP_001295492.1

75. C180 Fatty Acid Activation, EC 6.2.1.3
   ATP + CoA + octadecanoate (n-C18:0) → AMP + Diphosphate + Stearoyl-CoA (n-C18:0CoA)  (cytosol)
   Genes: EC174750_RS13625 or WP_001295492.1

76. C181 Fatty Acid Activation, EC 6.2.1.3
   ATP + CoA + octadecenoate (n-C18:1) → AMP + Octadecenoyl-CoA (n-C18:1CoA) + Diphosphate  (cytosol)
   Genes: WP_001295492.1 or EC174750_RS13625

77. fatty-acid--CoA ligase (ANTEISO15), EC 6.2.1.3
   ATP + CoA + Fatty acid (Anteiso-C15:0) ⇌ fa4coa,Anteiso-C15:0 CoA Anteisopentadecanoyl-CoA + AMP + Diphosphate  (cytosol)
   Genes: EC174750_RS13625 or WP_001295492.1

78. fatty-acid--CoA ligase (ANTEISO17), EC 6.2.1.3
   ATP + CoA + Fatty acid (Anteiso-C17:0) ⇌ fa12coa,Anteiso-C17:0 CoA Anteisoheptadecanoyl-CoA + AMP + Diphosphate  (cytosol)
   Genes: EC174750_RS13625 or WP_001295492.1

79. fatty-acid--CoA ligase (ISO14), EC 6.2.1.3
   ATP + CoA + Fatty acid (Iso-C14:0) ⇌ AMP + fa1coa,Iso-C14:0 CoA Isotetradecanoyl-CoA + Diphosphate  (cytosol)
   Genes: WP_001295492.1 or EC174750_RS13625

80. fatty-acid--CoA ligase (ISO15), EC 6.2.1.3
   ATP + CoA + Fatty acid (Iso-C15:0) ⇌ AMP + fa3coa,Iso-C15:0 CoA Isopentadecanoyl-CoA + Diphosphate  (cytosol)
   Genes: EC174750_RS13625 or WP_001295492.1

81. fatty-acid--CoA ligase (ISO16), EC 6.2.1.3
   ATP + CoA + Fatty acid (iso-C16:0) ⇌ AMP + fa6coa,Iso-C16:0 CoA Isohexadecanoyl-CoA + Diphosphate  (cytosol)
   Genes: EC174750_RS13625 or WP_001295492.1

82. fatty-acid--CoA ligase (ISO17), EC 6.2.1.3
   ATP + CoA + Fatty acid (Iso-C17:0) ⇌ AMP + fa11coa, Iso-C17:0 CoA Isoheptadecanoyl-CoA + Diphosphate  (cytosol)
   Genes: EC174750_RS13625 or WP_001295492.1

83. 3-hydroxyacyl-CoA dehydrogenase (acetoacetyl-CoA), EC 1.1.1.35
   Acetoacetyl-CoA + H+ + NADH ⇌ (S)-3-hydroxybutanoyl-CoA(4-) + NAD+  (cytosol)
   Genes: ((EC174750_RS02150 or EC174750_RS10820) and unknown gene) or (EC174750_RS10820 or EC174750_RS02150)

84. 3-hydroxyacyl-CoA dehydrogenase (3-oxohexanoyl-CoA), EC 1.1.1.35
   3-Oxohexanoyl-CoA + H+ + NADH ⇌ (S)-3-Hydroxyhexanoyl-CoA + NAD+  (cytosol)
   Genes: ((EC174750_RS02150 or EC174750_RS10820) and unknown gene) or (EC174750_RS10820 or EC174750_RS02150)

85. 3-hydroxyacyl-CoA dehydrogenase (3-oxooctanoyl-CoA), EC 1.1.1.35
   3-Oxooctanoyl-CoA + H+ + NADH ⇌ (S)-3-Hydroxyoctanoyl-CoA + NAD+  (cytosol)
   Genes: (unknown gene and (EC174750_RS02150 or EC174750_RS10820)) or (EC174750_RS10820 or EC174750_RS02150)

86. 3-hydroxyacyl-CoA dehydratase (3-hydroxyoctanoyl-CoA), EC 4.2.1.17
   (S)-3-Hydroxyoctanoyl-CoA ⇌ H2O + trans-Oct-2-enoyl-CoA  (cytosol)
   Genes: EC174750_RS10820 or EC174750_RS02150

87. 3-hydroxyacyl-CoA dehydrogenase (3-oxodecanoyl-CoA), EC 1.1.1.35
   3-Oxodecanoyl-CoA + H+ + NADH ⇌ (S)-3-Hydroxydecanoyl-CoA + NAD+  (cytosol)
   Genes: ((EC174750_RS10820 or EC174750_RS02150) and unknown gene) or (EC174750_RS10820 or EC174750_RS02150)

88. 3-hydroxyacyl-CoA dehydratase (3-hydroxydecanoyl-CoA), EC 4.2.1.17
   (S)-3-Hydroxydecanoyl-CoA ⇌ trans-Dec-2-enoyl-CoA + H2O  (cytosol)
   Genes: EC174750_RS02150 or EC174750_RS10820

89. 3-hydroxyacyl-CoA dehydrogenase (3-oxododecanoyl-CoA), EC 1.1.1.35
   3-Oxododecanoyl-CoA + H+ + NADH ⇌ (S)-3-Hydroxydodecanoyl-CoA + NAD+  (cytosol)
   Genes: ((EC174750_RS10820 or EC174750_RS02150) and unknown gene) or (EC174750_RS10820 or EC174750_RS02150)

90. 3-hydroxyacyl-CoA dehydratase (3-hydroxydodecanoyl-CoA), EC 4.2.1.17
   (S)-3-Hydroxydodecanoyl-CoA ⇌ trans-Dodec-2-enoyl-CoA + H2O  (cytosol)
   Genes: EC174750_RS10820 or EC174750_RS02150

91. 3-hydroxyacyl-CoA dehydrogenase (3-oxotetradecanoyl-CoA), EC 1.1.1.35
   3-Oxotetradecanoyl-CoA + H+ + NADH ⇌ (S)-3-Hydroxytetradecanoyl-CoA + NAD+  (cytosol)
   Genes: (unknown gene and (EC174750_RS02150 or EC174750_RS10820)) or (EC174750_RS02150 or EC174750_RS10820)

92. 3-hydroxyacyl-CoA dehydratase (3-hydroxytetradecanoyl-CoA), EC 4.2.1.17
   (S)-3-Hydroxytetradecanoyl-CoA ⇌ H2O + trans-Tetradec-2-enoyl-CoA  (cytosol)
   Genes: EC174750_RS10820 or EC174750_RS02150

93. 3-hydroxyacyl-CoA dehydrogenase (3-oxohexadecanoyl-CoA), EC 1.1.1.35
   3-oxopalmitoyl-CoA(4-) + H+ + NADH ⇌ (S)-3-Hydroxyhexadecanoyl-CoA + NAD+  (cytosol)
   Genes: ((EC174750_RS02150 or EC174750_RS10820) and unknown gene) or (EC174750_RS02150 or EC174750_RS10820)

94. 3-hydroxyacyl-CoA dehydratase (3-hydroxyhexadecanoyl-CoA), EC 4.2.1.17
   (S)-3-Hydroxyhexadecanoyl-CoA ⇌ H2O + trans-Hexadec-2-enoyl-CoA  (cytosol)
   Genes: EC174750_RS02150 or EC174750_RS10820

95. 3-hydroxyadipyl-CoA dehydrogenase (NADH), EC 1.1.1.35
   (3S)-3-Hydroxyadipyl-CoA + NAD+ → H+ + NADH + 3-Oxoadipyl-CoA  (cytosol)
   Genes: (unknown gene and (EC174750_RS02150 or EC174750_RS10820)) or (EC174750_RS02150 or EC174750_RS10820)

96. beta-ketoacyl-ACP synthase, EC 2.3.1.41
   Acetyl-ACP + H+ + Malonyl-[acyl-carrier protein] → acyl carrier protein + Acetoacetyl-ACP + CO2  (cytosol)
   Genes: (EC174750_RS16760 and EC174750_RS16780) or EC174750_RS10910

97. 3-oxoacyl-[acyl-carrier-protein] reductase (n-C4:0), EC 1.1.1.100
   Acetoacetyl-ACP + H+ + NADPH ⇌ (3R)-3-Hydroxyacyl-[acyl-carrier protein] + NADP+  (cytosol)
   Genes: (EC174750_RS01105 or EC174750_RS16770) or WP_004015488.1

98. 3-hydroxyacyl-[acyl-carrier-protein] dehydratase (n-C4:0), EC 4.2.1.59
   (3R)-3-Hydroxyacyl-[acyl-carrier protein] → But-2-enoyl-[acyl-carrier protein] + H2O  (cytosol)

99. enoyl-[acyl-carrier-protein] reductase (NADH) (n-C4:0), EC 1.3.1.9
   But-2-enoyl-[acyl-carrier protein] + H+ + NADH → Butyryl-ACP (n-C4:0ACP) + NAD+  (cytosol)
   Genes: EC174750_RS15935

100. 3-oxoacyl-[acyl-carrier-protein] synthase (n-C6:0), EC 2.3.1.41
   Butyryl-ACP (n-C4:0ACP) + H+ + Malonyl-[acyl-carrier protein] → 3-Oxohexanoyl-[acyl-carrier protein] + acyl carrier protein + CO2  (cytosol)
   Genes: (EC174750_RS16760 and EC174750_RS16780) or EC174750_RS10910

101. 3-oxoacyl-[acyl-carrier-protein] reductase (n-C6:0), EC 1.1.1.100
   3-Oxohexanoyl-[acyl-carrier protein] + H+ + NADPH ⇌ (R)-3-Hydroxyhexanoyl-[acyl-carrier protein] + NADP+  (cytosol)
   Genes: (EC174750_RS16770 or EC174750_RS01105) or WP_004015488.1

102. 3-hydroxyacyl-[acyl-carrier-protein] dehydratase (n-C6:0), EC 4.2.1.59
   (R)-3-Hydroxyhexanoyl-[acyl-carrier protein] → H2O + trans-Hex-2-enoyl-[acyl-carrier protein]  (cytosol)

103. enoyl-[acyl-carrier-protein] reductase (NADH) (n-C6:0), EC 1.3.1.9
   H+ + NADH + trans-Hex-2-enoyl-[acyl-carrier protein] → Hexanoyl-ACP (n-C6:0ACP) + NAD+  (cytosol)
   Genes: EC174750_RS15935

104. 3-oxoacyl-[acyl-carrier-protein] synthase (n-C8:0), EC 2.3.1.41
   H+ + Hexanoyl-ACP (n-C6:0ACP) + Malonyl-[acyl-carrier protein] → 3-Oxooctanoyl-[acyl-carrier protein] + acyl carrier protein + CO2  (cytosol)
   Genes: (EC174750_RS16760 and EC174750_RS16780) or EC174750_RS10910

105. 3-oxoacyl-[acyl-carrier-protein] reductase (n-C8:0), EC 1.1.1.100
   3-Oxooctanoyl-[acyl-carrier protein] + H+ + NADPH ⇌ (R)-3-Hydroxyoctanoyl-[acyl-carrier protein] + NADP+  (cytosol)
   Genes: (EC174750_RS16770 or EC174750_RS01105) or WP_004015488.1

106. 3-hydroxyacyl-[acyl-carrier-protein] dehydratase (n-C8:0), EC 4.2.1.59
   (R)-3-Hydroxyoctanoyl-[acyl-carrier protein] → H2O + trans-Oct-2-enoyl-[acyl-carrier protein]  (cytosol)

107. enoyl-[acyl-carrier-protein] reductase (NADH) (n-C8:0), EC 1.3.1.9
   H+ + NADH + trans-Oct-2-enoyl-[acyl-carrier protein] → NAD+ + Octanoyl-ACP (n-C8:0ACP)  (cytosol)
   Genes: EC174750_RS15935

108. 3-oxoacyl-[acyl-carrier-protein] synthase (n-C10:0), EC 2.3.1.41
   H+ + Malonyl-[acyl-carrier protein] + Octanoyl-ACP (n-C8:0ACP) → 3-Oxodecanoyl-[acyl-carrier protein] + acyl carrier protein + CO2  (cytosol)
   Genes: (EC174750_RS16760 and EC174750_RS16780) or EC174750_RS10910

109. 3-oxoacyl-[acyl-carrier-protein] reductase (n-C10:0), EC 1.1.1.100
   3-Oxodecanoyl-[acyl-carrier protein] + H+ + NADPH ⇌ (R)-3-Hydroxydecanoyl-[acyl-carrier protein] + NADP+  (cytosol)
   Genes: (EC174750_RS01105 or EC174750_RS16770) or WP_004015488.1

110. 3-hydroxyacyl-[acyl-carrier-protein] dehydratase (n-C10:0), EC 4.2.1.59
   (R)-3-Hydroxydecanoyl-[acyl-carrier protein] → H2O + trans-Dec-2-enoyl-[acyl-carrier protein]  (cytosol)

111. enoyl-[acyl-carrier-protein] reductase (NADH) (n-C10:0), EC 1.3.1.9
   H+ + NADH + trans-Dec-2-enoyl-[acyl-carrier protein] → Decanoyl-ACP (n-C10:0ACP) + NAD+  (cytosol)
   Genes: EC174750_RS15935

112. 3-oxoacyl-[acyl-carrier-protein] synthase (n-C12:0), EC 2.3.1.41
   Decanoyl-ACP (n-C10:0ACP) + H+ + Malonyl-[acyl-carrier protein] → 3-Oxododecanoyl-[acyl-carrier protein] + acyl carrier protein + CO2  (cytosol)
   Genes: (EC174750_RS16760 and EC174750_RS16780) or EC174750_RS10910

113. 3-oxoacyl-[acyl-carrier-protein] reductase (n-C12:0), EC 1.1.1.100
   3-Oxododecanoyl-[acyl-carrier protein] + H+ + NADPH ⇌ (R)-3-Hydroxydodecanoyl-[acyl-carrier protein] + NADP+  (cytosol)
   Genes: (EC174750_RS01105 or EC174750_RS16770) or WP_004015488.1

114. 3-hydroxyacyl-[acyl-carrier-protein] dehydratase (n-C12:0), EC 4.2.1.59
   (R)-3-Hydroxydodecanoyl-[acyl-carrier protein] → H2O + trans-Dodec-2-enoyl-[acyl-carrier protein]  (cytosol)

115. enoyl-[acyl-carrier-protein] reductase (NADH) (n-C12:0), EC 1.3.1.9
   H+ + NADH + trans-Dodec-2-enoyl-[acyl-carrier protein] → Dodecanoyl-ACP (n-C12:0ACP) + NAD+  (cytosol)
   Genes: EC174750_RS15935

116. 3-oxoacyl-[acyl-carrier-protein] synthase (n-C14:0), EC 2.3.1.41
   Dodecanoyl-ACP (n-C12:0ACP) + H+ + Malonyl-[acyl-carrier protein] → 3-Oxotetradecanoyl-[acyl-carrier protein] + acyl carrier protein + CO2  (cytosol)
   Genes: (EC174750_RS16780 and EC174750_RS16760) or EC174750_RS10910

117. 3-oxoacyl-[acyl-carrier-protein] reductase (n-C14:0), EC 1.1.1.100
   3-Oxotetradecanoyl-[acyl-carrier protein] + H+ + NADPH ⇌ (R)-3-Hydroxytetradecanoyl-[acyl-carrier protein] + NADP+  (cytosol)
   Genes: (EC174750_RS01105 or EC174750_RS16770) or WP_004015488.1

118. 3-hydroxyacyl-[acyl-carrier-protein] dehydratase (n-C14:0), EC 4.2.1.59
   (R)-3-Hydroxytetradecanoyl-[acyl-carrier protein] → H2O + trans-Tetradec-2-enoyl-[acyl-carrier protein]  (cytosol)

119. enoyl-[acyl-carrier-protein] reductase (NADH) (n-C14:0), EC 1.3.1.9
   H+ + NADH + trans-Tetradec-2-enoyl-[acyl-carrier protein] → Myristoyl-ACP (n-C14:0ACP) + NAD+  (cytosol)
   Genes: EC174750_RS15935

120. 3-oxoacyl-[acyl-carrier-protein] synthase (n-C16:0), EC 2.3.1.41
   H+ + Malonyl-[acyl-carrier protein] + Myristoyl-ACP (n-C14:0ACP) → 3-Oxohexadecanoyl-[acyl-carrier protein] + acyl carrier protein + CO2  (cytosol)
   Genes: (EC174750_RS16780 and EC174750_RS16760) or EC174750_RS10910

121. 3-oxoacyl-[acyl-carrier-protein] reductase (n-C16:0), EC 1.1.1.100
   3-Oxohexadecanoyl-[acyl-carrier protein] + H+ + NADPH ⇌ R-3-hydroxypalmitoyl-[acyl-carrier protein] + NADP+  (cytosol)
   Genes: (EC174750_RS01105 or EC174750_RS16770) or WP_004015488.1

122. 3-hydroxyacyl-[acyl-carrier-protein] dehydratase (n-C16:0), EC 4.2.1.59
   R-3-hydroxypalmitoyl-[acyl-carrier protein] → H2O + trans-Hexadec-2-enoyl-[acyl-carrier protein]  (cytosol)

123. enoyl-[acyl-carrier-protein] reductase (NADH) (n-C16:0), EC 1.3.1.9
   H+ + NADH + trans-Hexadec-2-enoyl-[acyl-carrier protein] → NAD+ + Palmitoyl-ACP (n-C16:0ACP)  (cytosol)
   Genes: EC174750_RS15935

124. 3-oxoacyl-[acyl-carrier-protein] synthase (n-C18:0), EC 2.3.1.41
   H+ + Malonyl-[acyl-carrier protein] + Palmitoyl-ACP (n-C16:0ACP) → 3-Oxooctadecanoyl-[acyl-carrier protein] + acyl carrier protein + CO2  (cytosol)
   Genes: EC174750_RS16780 and EC174750_RS16760

125. 3-oxoacyl-[acyl-carrier-protein] reductase (n-C18:0), EC 1.1.1.100
   3-Oxooctadecanoyl-[acyl-carrier protein] + H+ + NADPH ⇌ (R)-3-Hydroxyoctadecanoyl-[acyl-carrier protein] + NADP+  (cytosol)
   Genes: EC174750_RS01105 or EC174750_RS16770

126. 3-hydroxyacyl-[acyl-carrier-protein] dehydratase (n-C18:0), EC 4.2.1.59
   (R)-3-Hydroxyoctadecanoyl-[acyl-carrier protein] → H2O + trans-octadec-2-enoyl-[acyl-carrier protein]  (cytosol)

127. enoyl-[acyl-carrier-protein] reductase (NADH) (n-C18:0), EC 1.3.1.9
   H+ + NADH + trans-octadec-2-enoyl-[acyl-carrier protein] → NAD+ + Octadecanoyl-ACP (n-C18:0ACP)  (cytosol)
   Genes: EC174750_RS15935

128. Palmitoyl Coenzyme A Hydrolase
   docosanoylcoa + H2O ⇌ CoA + Behenic acid + H+  (cytosol)
   Genes: EC174750_RS20330 or WP_004017000.1 or EC174750_RS11755

129. Palmitoyl Coenzyme A Hydrolase, EC 3.1.2.2
   H2O + tetracosanoyl-CoA (n-C24:0CoA) ⇌ CoA + H+ + lignocerate  (cytosol)
   Genes: EC174750_RS20330 or WP_004017000.1 or EC174750_RS11755

130. RE3237
   H2O + nervonyl coenzyme A ⇌ CoA + H+ + nervonate  (cytosol)
   Genes: EC174750_RS11755 or EC174750_RS20330 or WP_004017000.1

131. RE3238
   11-cis-eicosenoyl-CoA + H2O ⇌ Eicosenoic acid + CoA + H+  (cytosol)
   Genes: EC174750_RS11755 or WP_004017000.1 or EC174750_RS20330

132. RE3239
   cis-13-docosenoyl-CoA + H2O ⇌ CoA + docosenoic acid (C22:1) + H+  (cytosol)
   Genes: EC174750_RS11755 or WP_004017000.1 or EC174750_RS20330

133. Fatty Acid Synthase Polyunsaturated Fatty Acid Biosynthesis, EC 2.3.1.85
   3-Oxostearoyl-ACP + H+ + NADPH → 3-Hydroxystearoyl-ACP + NADP+  (cytosol)
   Genes: WP_004015488.1

Genes: EC174750_RS01105, EC174750_RS16770, WP_004015488.1, EC174750_RS16760, EC174750_RS16780, EC174750_RS10910, EC174750_RS15935, EC174750_RS02150, EC174750_RS10820, EC174750_RS01115, WP_001295492.1, EC174750_RS13625, EC174750_RS20330, WP_004017000.1, EC174750_RS11755

Subsystem: Fatty acid synthesis